One subsystem of 84112.437 (emmamglass/ProbioticsAndWomensHealth), a genome-scale metabolic model of Eggerthella lenta: 4 reactions and 3 genes.
The model file names no subsystems; reactions are grouped by the subsystem or pathway that their identifiers have in BiGG, VMH, KEGG or MetaCyc, so a group may be only a fragment of its pathway.
Gene identifiers with a prefix, such as ele:Elen_2478, appear to be sequence matches in KEGG and can belong to other species.

reaction | equation | compartment | EC | gene rule | PMID
3,4-Dihydroxyphenylglycolaldehyde Reductase | 3,4-Dihydroxymandelaldehyde + NADH + H+ <-> 3,4-Dihydroxyphenylethyleneglycol + NAD | cytosol | 1.1.1.1 | ele:Elen_2478 | -
3-Hydroxyphenylacetate,NADH:oxygen oxidoreductase (3-hydroxylating) | 3-Hydroxyphenylacetate + NADH + O2 + H+ -> Homoprotocatechuate + H2O + NAD | cytosol | 1.14.13.3, 1.14.14.9 | ceh:CEW89_04060 | -
3,4-Dihydroxyphenylacetate:oxygen 2,3-oxidoreductase (decyclizing) | O2 + Homoprotocatechuate -> 5-Carboxymethyl-2-hydroxymuconic semialdehyde + H+ | cytosol | 1.13.11.15 | salq:SYNTR_2221 | -
4-hydroxyphenylacetate,NADH:oxygen oxidoreductase (3-hydroxylating) | 4-Hydroxyphenylacetate + NADH + O2 + H+ -> Homoprotocatechuate + H2O + NAD | cytosol | 1.14.13.3, 1.14.14.9 | ceh:CEW89_04060 | -

Subsystem: Tyrosine metabolism